One subsystem of Model Exported from COBRA Toolbox (hongzhonglu/yeast_GEM_multi_omics_analysis), a genome-scale metabolic model of Saccharomyces cerevisiae S288C: 302 reactions and 23 genes (part 2 of 3).

reaction | equation | compartment | EC | gene rule | PMID
MLCL (2-16:1, 3-16:1, 4-18:1):PC (1-18:0, 2-18:1) acyltransferase, mitochondrial membrane | monolysocardiolipin (2-16:1, 3-16:1, 4-18:1) + phosphatidylcholine (1-18:0, 2-18:1) ⇌ cardiolipin (1-18:1, 2-16:1, 3-16:1, 4-18:1) + 1-acylglycerophosphocholine (18:0) | cytoplasm | - | TAZ1 | -
MLCL (1-18:1, 2-16:1, 4-18:1):PC (1-16:0, 2-16:1) acyltransferase, mitochondrial membrane | monolysocardiolipin (1-18:1, 2-16:1, 4-18:1) + phosphatidylcholine (1-16:0, 2-16:1) ⇌ cardiolipin (1-18:1, 2-16:1, 3-16:1, 4-18:1) + 1-acylglycerophosphocholine (16:0) | cytoplasm | - | TAZ1 | -
MLCL (1-18:1, 2-16:1, 4-18:1):PC (1-16:1, 2-16:1) acyltransferase, mitochondrial membrane | monolysocardiolipin (1-18:1, 2-16:1, 4-18:1) + phosphatidylcholine (1-16:1, 2-16:1) ⇌ cardiolipin (1-18:1, 2-16:1, 3-16:1, 4-18:1) + 1-acylglycerophosphocholine (16:1) | cytoplasm | - | TAZ1 | -
MLCL (1-18:1, 2-16:1, 4-18:1):PC (1-18:0, 2-16:1) acyltransferase, mitochondrial membrane | monolysocardiolipin (1-18:1, 2-16:1, 4-18:1) + phosphatidylcholine (1-18:0, 2-16:1) ⇌ cardiolipin (1-18:1, 2-16:1, 3-16:1, 4-18:1) + 1-acylglycerophosphocholine (18:0) | cytoplasm | - | TAZ1 | -
MLCL (1-18:1, 2-16:1, 4-18:1):PC (1-18:1, 2-16:1) acyltransferase, mitochondrial membrane | monolysocardiolipin (1-18:1, 2-16:1, 4-18:1) + phosphatidylcholine (1-18:1, 2-16:1) ⇌ cardiolipin (1-18:1, 2-16:1, 3-16:1, 4-18:1) + 1-acylglycerophosphocholine (18:1) | cytoplasm | - | TAZ1 | -
MLCL (2-18:1, 3-16:0, 4-16:1):PC (1-18:1, 2-16:1) acyltransferase, mitochondrial membrane | monolysocardiolipin (2-18:1, 3-16:0, 4-16:1) + phosphatidylcholine (1-18:1, 2-16:1) ⇌ cardiolipin (1-16:1, 2-18:1, 3-16:0, 4-16:1) + 1-acylglycerophosphocholine (18:1) | cytoplasm | - | TAZ1 | -
MLCL (2-18:1, 3-16:0, 4-16:1):PC (1-16:0, 2-16:1) acyltransferase, mitochondrial membrane | monolysocardiolipin (2-18:1, 3-16:0, 4-16:1) + phosphatidylcholine (1-16:0, 2-16:1) ⇌ cardiolipin (1-16:1, 2-18:1, 3-16:0, 4-16:1) + 1-acylglycerophosphocholine (16:0) | cytoplasm | - | TAZ1 | -
MLCL (2-18:1, 3-16:0, 4-16:1):PC (1-16:1, 2-16:1) acyltransferase, mitochondrial membrane | monolysocardiolipin (2-18:1, 3-16:0, 4-16:1) + phosphatidylcholine (1-16:1, 2-16:1) ⇌ cardiolipin (1-16:1, 2-18:1, 3-16:0, 4-16:1) + 1-acylglycerophosphocholine (16:1) | cytoplasm | - | TAZ1 | -
MLCL (2-18:1, 3-16:0, 4-16:1):PC (1-18:0, 2-16:1) acyltransferase, mitochondrial membrane | monolysocardiolipin (2-18:1, 3-16:0, 4-16:1) + phosphatidylcholine (1-18:0, 2-16:1) ⇌ cardiolipin (1-16:1, 2-18:1, 3-16:0, 4-16:1) + 1-acylglycerophosphocholine (18:0) | cytoplasm | - | TAZ1 | -
MLCL (2-18:1, 3-16:0, 4-16:1):PC (1-18:0, 2-18:1) acyltransferase, mitochondrial membrane | monolysocardiolipin (2-18:1, 3-16:0, 4-16:1) + phosphatidylcholine (1-18:0, 2-18:1) ⇌ 1-acylglycerophosphocholine (18:0) + cardiolipin (1-18:1, 2-18:1, 3-16:0, 4-16:1) | cytoplasm | - | TAZ1 | -
MLCL (2-18:1, 3-16:1, 4-16:1):PC (1-18:0, 2-16:1) acyltransferase, mitochondrial membrane | monolysocardiolipin (2-18:1, 3-16:1, 4-16:1) + phosphatidylcholine (1-18:0, 2-16:1) ⇌ cardiolipin (1-16:1, 2-18:1, 3-16:1, 4-16:1) + 1-acylglycerophosphocholine (18:0) | cytoplasm | - | TAZ1 | -
MLCL (2-18:1, 3-16:1, 4-16:1):PC (1-16:0, 2-16:1) acyltransferase, mitochondrial membrane | monolysocardiolipin (2-18:1, 3-16:1, 4-16:1) + phosphatidylcholine (1-16:0, 2-16:1) ⇌ cardiolipin (1-16:1, 2-18:1, 3-16:1, 4-16:1) + 1-acylglycerophosphocholine (16:0) | cytoplasm | - | TAZ1 | -
MLCL (2-18:1, 3-16:1, 4-16:1):PC (1-16:1, 2-16:1) acyltransferase, mitochondrial membrane | monolysocardiolipin (2-18:1, 3-16:1, 4-16:1) + phosphatidylcholine (1-16:1, 2-16:1) ⇌ cardiolipin (1-16:1, 2-18:1, 3-16:1, 4-16:1) + 1-acylglycerophosphocholine (16:1) | cytoplasm | - | TAZ1 | -
MLCL (2-18:1, 3-16:1, 4-16:1):PC (1-18:1, 2-16:1) acyltransferase, mitochondrial membrane | monolysocardiolipin (2-18:1, 3-16:1, 4-16:1) + phosphatidylcholine (1-18:1, 2-16:1) ⇌ cardiolipin (1-16:1, 2-18:1, 3-16:1, 4-16:1) + 1-acylglycerophosphocholine (18:1) | cytoplasm | - | TAZ1 | -
MLCL (1-16:1, 2-18:1, 4-16:1):PC (1-16:0, 2-16:1) acyltransferase, mitochondrial membrane | monolysocardiolipin (1-16:1, 2-18:1, 4-16:1) + phosphatidylcholine (1-16:0, 2-16:1) ⇌ cardiolipin (1-16:1, 2-18:1, 3-16:1, 4-16:1) + 1-acylglycerophosphocholine (16:0) | cytoplasm | - | TAZ1 | -
MLCL (1-16:1, 2-18:1, 4-16:1):PC (1-16:1, 2-16:1) acyltransferase, mitochondrial membrane | monolysocardiolipin (1-16:1, 2-18:1, 4-16:1) + phosphatidylcholine (1-16:1, 2-16:1) ⇌ cardiolipin (1-16:1, 2-18:1, 3-16:1, 4-16:1) + 1-acylglycerophosphocholine (16:1) | cytoplasm | - | TAZ1 | -
MLCL (1-16:1, 2-18:1, 4-16:1):PC (1-18:0, 2-16:1) acyltransferase, mitochondrial membrane | monolysocardiolipin (1-16:1, 2-18:1, 4-16:1) + phosphatidylcholine (1-18:0, 2-16:1) ⇌ cardiolipin (1-16:1, 2-18:1, 3-16:1, 4-16:1) + 1-acylglycerophosphocholine (18:0) | cytoplasm | - | TAZ1 | -
MLCL (1-16:1, 2-18:1, 4-16:1):PC (1-18:1, 2-16:1) acyltransferase, mitochondrial membrane | monolysocardiolipin (1-16:1, 2-18:1, 4-16:1) + phosphatidylcholine (1-18:1, 2-16:1) ⇌ cardiolipin (1-16:1, 2-18:1, 3-16:1, 4-16:1) + 1-acylglycerophosphocholine (18:1) | cytoplasm | - | TAZ1 | -
MLCL (2-18:1, 3-16:0, 4-16:1):PC (1-18:1, 2-18:1) acyltransferase, mitochondrial membrane | monolysocardiolipin (2-18:1, 3-16:0, 4-16:1) + phosphatidylcholine (1-18:1, 2-18:1) ⇌ 1-acylglycerophosphocholine (18:1) + cardiolipin (1-18:1, 2-18:1, 3-16:0, 4-16:1) | cytoplasm | - | TAZ1 | -
MLCL (2-18:1, 3-16:1, 4-16:1):PC (1-18:1, 2-18:1) acyltransferase, mitochondrial membrane | monolysocardiolipin (2-18:1, 3-16:1, 4-16:1) + phosphatidylcholine (1-18:1, 2-18:1) ⇌ 1-acylglycerophosphocholine (18:1) + cardiolipin (1-18:1, 2-18:1, 3-16:1, 4-16:1) | cytoplasm | - | TAZ1 | -
MLCL (2-18:1, 3-18:0, 4-16:1):PC (1-18:1, 2-16:1) acyltransferase, mitochondrial membrane | monolysocardiolipin (2-18:1, 3-18:0, 4-16:1) + phosphatidylcholine (1-18:1, 2-16:1) ⇌ cardiolipin (1-16:1, 2-18:1, 3-18:0, 4-16:1) + 1-acylglycerophosphocholine (18:1) | cytoplasm | - | TAZ1 | -
MLCL (2-18:1, 3-18:0, 4-16:1):PC (1-16:0, 2-16:1) acyltransferase, mitochondrial membrane | monolysocardiolipin (2-18:1, 3-18:0, 4-16:1) + phosphatidylcholine (1-16:0, 2-16:1) ⇌ cardiolipin (1-16:1, 2-18:1, 3-18:0, 4-16:1) + 1-acylglycerophosphocholine (16:0) | cytoplasm | - | TAZ1 | -
MLCL (2-18:1, 3-18:0, 4-16:1):PC (1-16:1, 2-16:1) acyltransferase, mitochondrial membrane | monolysocardiolipin (2-18:1, 3-18:0, 4-16:1) + phosphatidylcholine (1-16:1, 2-16:1) ⇌ cardiolipin (1-16:1, 2-18:1, 3-18:0, 4-16:1) + 1-acylglycerophosphocholine (16:1) | cytoplasm | - | TAZ1 | -
MLCL (2-18:1, 3-18:0, 4-16:1):PC (1-18:0, 2-16:1) acyltransferase, mitochondrial membrane | monolysocardiolipin (2-18:1, 3-18:0, 4-16:1) + phosphatidylcholine (1-18:0, 2-16:1) ⇌ cardiolipin (1-16:1, 2-18:1, 3-18:0, 4-16:1) + 1-acylglycerophosphocholine (18:0) | cytoplasm | - | TAZ1 | -
MLCL (2-18:1, 3-16:1, 4-16:1):PC (1-18:0, 2-18:1) acyltransferase, mitochondrial membrane | monolysocardiolipin (2-18:1, 3-16:1, 4-16:1) + phosphatidylcholine (1-18:0, 2-18:1) ⇌ 1-acylglycerophosphocholine (18:0) + cardiolipin (1-18:1, 2-18:1, 3-16:1, 4-16:1) | cytoplasm | - | TAZ1 | -
MLCL (2-18:1, 3-18:0, 4-16:1):PC (1-18:0, 2-18:1) acyltransferase, mitochondrial membrane | monolysocardiolipin (2-18:1, 3-18:0, 4-16:1) + phosphatidylcholine (1-18:0, 2-18:1) ⇌ 1-acylglycerophosphocholine (18:0) + cardiolipin (1-18:1, 2-18:1, 3-18:0, 4-16:1) | cytoplasm | - | TAZ1 | -
MLCL (2-18:1, 3-18:1, 4-16:1):PC (1-18:0, 2-16:1) acyltransferase, mitochondrial membrane | monolysocardiolipin (2-18:1, 3-18:1, 4-16:1) + phosphatidylcholine (1-18:0, 2-16:1) ⇌ cardiolipin (1-16:1, 2-18:1, 3-18:1, 4-16:1) + 1-acylglycerophosphocholine (18:0) | cytoplasm | - | TAZ1 | -
MLCL (2-18:1, 3-18:1, 4-16:1):PC (1-16:0, 2-16:1) acyltransferase, mitochondrial membrane | monolysocardiolipin (2-18:1, 3-18:1, 4-16:1) + phosphatidylcholine (1-16:0, 2-16:1) ⇌ cardiolipin (1-16:1, 2-18:1, 3-18:1, 4-16:1) + 1-acylglycerophosphocholine (16:0) | cytoplasm | - | TAZ1 | -
MLCL (2-18:1, 3-18:1, 4-16:1):PC (1-16:1, 2-16:1) acyltransferase, mitochondrial membrane | monolysocardiolipin (2-18:1, 3-18:1, 4-16:1) + phosphatidylcholine (1-16:1, 2-16:1) ⇌ cardiolipin (1-16:1, 2-18:1, 3-18:1, 4-16:1) + 1-acylglycerophosphocholine (16:1) | cytoplasm | - | TAZ1 | -
MLCL (2-18:1, 3-18:1, 4-16:1):PC (1-18:1, 2-16:1) acyltransferase, mitochondrial membrane | monolysocardiolipin (2-18:1, 3-18:1, 4-16:1) + phosphatidylcholine (1-18:1, 2-16:1) ⇌ cardiolipin (1-16:1, 2-18:1, 3-18:1, 4-16:1) + 1-acylglycerophosphocholine (18:1) | cytoplasm | - | TAZ1 | -
MLCL (1-16:1, 2-18:1, 4-16:1):PC (1-16:0, 2-18:1) acyltransferase, mitochondrial membrane | monolysocardiolipin (1-16:1, 2-18:1, 4-16:1) + phosphatidylcholine (1-16:0, 2-18:1) ⇌ cardiolipin (1-16:1, 2-18:1, 3-18:1, 4-16:1) + 1-acylglycerophosphocholine (16:0) | cytoplasm | - | TAZ1 | -
MLCL (1-16:1, 2-18:1, 4-16:1):PC (1-16:1, 2-18:1) acyltransferase, mitochondrial membrane | monolysocardiolipin (1-16:1, 2-18:1, 4-16:1) + phosphatidylcholine (1-16:1, 2-18:1) ⇌ cardiolipin (1-16:1, 2-18:1, 3-18:1, 4-16:1) + 1-acylglycerophosphocholine (16:1) | cytoplasm | - | TAZ1 | -
MLCL (1-16:1, 2-18:1, 4-16:1):PC (1-18:0, 2-18:1) acyltransferase, mitochondrial membrane | monolysocardiolipin (1-16:1, 2-18:1, 4-16:1) + phosphatidylcholine (1-18:0, 2-18:1) ⇌ cardiolipin (1-16:1, 2-18:1, 3-18:1, 4-16:1) + 1-acylglycerophosphocholine (18:0) | cytoplasm | - | TAZ1 | -
MLCL (1-16:1, 2-18:1, 4-16:1):PC (1-18:1, 2-18:1) acyltransferase, mitochondrial membrane | monolysocardiolipin (1-16:1, 2-18:1, 4-16:1) + phosphatidylcholine (1-18:1, 2-18:1) ⇌ cardiolipin (1-16:1, 2-18:1, 3-18:1, 4-16:1) + 1-acylglycerophosphocholine (18:1) | cytoplasm | - | TAZ1 | -
MLCL (2-18:1, 3-18:0, 4-16:1):PC (1-18:1, 2-18:1) acyltransferase, mitochondrial membrane | monolysocardiolipin (2-18:1, 3-18:0, 4-16:1) + phosphatidylcholine (1-18:1, 2-18:1) ⇌ 1-acylglycerophosphocholine (18:1) + cardiolipin (1-18:1, 2-18:1, 3-18:0, 4-16:1) | cytoplasm | - | TAZ1 | -
MLCL (2-18:1, 3-18:1, 4-16:1):PC (1-18:1, 2-18:1) acyltransferase, mitochondrial membrane | monolysocardiolipin (2-18:1, 3-18:1, 4-16:1) + phosphatidylcholine (1-18:1, 2-18:1) ⇌ 1-acylglycerophosphocholine (18:1) + cardiolipin (1-18:1, 2-18:1, 3-18:1, 4-16:1) | cytoplasm | - | TAZ1 | -
MLCL (2-18:1, 3-16:0, 4-18:1):PC (1-18:1, 2-16:1) acyltransferase, mitochondrial membrane | monolysocardiolipin (2-18:1, 3-16:0, 4-18:1) + phosphatidylcholine (1-18:1, 2-16:1) ⇌ cardiolipin (1-16:1, 2-18:1, 3-16:0, 4-18:1) + 1-acylglycerophosphocholine (18:1) | cytoplasm | - | TAZ1 | -
MLCL (2-18:1, 3-16:0, 4-18:1):PC (1-16:0, 2-16:1) acyltransferase, mitochondrial membrane | monolysocardiolipin (2-18:1, 3-16:0, 4-18:1) + phosphatidylcholine (1-16:0, 2-16:1) ⇌ cardiolipin (1-16:1, 2-18:1, 3-16:0, 4-18:1) + 1-acylglycerophosphocholine (16:0) | cytoplasm | - | TAZ1 | -
MLCL (2-18:1, 3-16:0, 4-18:1):PC (1-16:1, 2-16:1) acyltransferase, mitochondrial membrane | monolysocardiolipin (2-18:1, 3-16:0, 4-18:1) + phosphatidylcholine (1-16:1, 2-16:1) ⇌ cardiolipin (1-16:1, 2-18:1, 3-16:0, 4-18:1) + 1-acylglycerophosphocholine (16:1) | cytoplasm | - | TAZ1 | -
MLCL (2-18:1, 3-16:0, 4-18:1):PC (1-18:0, 2-16:1) acyltransferase, mitochondrial membrane | monolysocardiolipin (2-18:1, 3-16:0, 4-18:1) + phosphatidylcholine (1-18:0, 2-16:1) ⇌ cardiolipin (1-16:1, 2-18:1, 3-16:0, 4-18:1) + 1-acylglycerophosphocholine (18:0) | cytoplasm | - | TAZ1 | -
MLCL (2-18:1, 3-18:1, 4-16:1):PC (1-18:0, 2-18:1) acyltransferase, mitochondrial membrane | monolysocardiolipin (2-18:1, 3-18:1, 4-16:1) + phosphatidylcholine (1-18:0, 2-18:1) ⇌ 1-acylglycerophosphocholine (18:0) + cardiolipin (1-18:1, 2-18:1, 3-18:1, 4-16:1) | cytoplasm | - | TAZ1 | -
MLCL (2-18:1, 3-16:0, 4-18:1):PC (1-18:0, 2-18:1) acyltransferase, mitochondrial membrane | monolysocardiolipin (2-18:1, 3-16:0, 4-18:1) + phosphatidylcholine (1-18:0, 2-18:1) ⇌ 1-acylglycerophosphocholine (18:0) + cardiolipin (1-18:1, 2-18:1, 3-16:0, 4-18:1) | cytoplasm | - | TAZ1 | -
MLCL (2-18:1, 3-16:1, 4-18:1):PC (1-18:0, 2-16:1) acyltransferase, mitochondrial membrane | monolysocardiolipin (2-18:1, 3-16:1, 4-18:1) + phosphatidylcholine (1-18:0, 2-16:1) ⇌ cardiolipin (1-16:1, 2-18:1, 3-16:1, 4-18:1) + 1-acylglycerophosphocholine (18:0) | cytoplasm | - | TAZ1 | -
MLCL (2-18:1, 3-16:1, 4-18:1):PC (1-16:0, 2-16:1) acyltransferase, mitochondrial membrane | monolysocardiolipin (2-18:1, 3-16:1, 4-18:1) + phosphatidylcholine (1-16:0, 2-16:1) ⇌ cardiolipin (1-16:1, 2-18:1, 3-16:1, 4-18:1) + 1-acylglycerophosphocholine (16:0) | cytoplasm | - | TAZ1 | -
MLCL (2-18:1, 3-16:1, 4-18:1):PC (1-16:1, 2-16:1) acyltransferase, mitochondrial membrane | monolysocardiolipin (2-18:1, 3-16:1, 4-18:1) + phosphatidylcholine (1-16:1, 2-16:1) ⇌ cardiolipin (1-16:1, 2-18:1, 3-16:1, 4-18:1) + 1-acylglycerophosphocholine (16:1) | cytoplasm | - | TAZ1 | -
MLCL (2-18:1, 3-16:1, 4-18:1):PC (1-18:1, 2-16:1) acyltransferase, mitochondrial membrane | monolysocardiolipin (2-18:1, 3-16:1, 4-18:1) + phosphatidylcholine (1-18:1, 2-16:1) ⇌ cardiolipin (1-16:1, 2-18:1, 3-16:1, 4-18:1) + 1-acylglycerophosphocholine (18:1) | cytoplasm | - | TAZ1 | -
MLCL (1-16:1, 2-18:1, 4-18:1):PC (1-16:0, 2-16:1) acyltransferase, mitochondrial membrane | monolysocardiolipin (1-16:1, 2-18:1, 4-18:1) + phosphatidylcholine (1-16:0, 2-16:1) ⇌ cardiolipin (1-16:1, 2-18:1, 3-16:1, 4-18:1) + 1-acylglycerophosphocholine (16:0) | cytoplasm | - | TAZ1 | -
MLCL (1-16:1, 2-18:1, 4-18:1):PC (1-16:1, 2-16:1) acyltransferase, mitochondrial membrane | monolysocardiolipin (1-16:1, 2-18:1, 4-18:1) + phosphatidylcholine (1-16:1, 2-16:1) ⇌ cardiolipin (1-16:1, 2-18:1, 3-16:1, 4-18:1) + 1-acylglycerophosphocholine (16:1) | cytoplasm | - | TAZ1 | -
MLCL (1-16:1, 2-18:1, 4-18:1):PC (1-18:0, 2-16:1) acyltransferase, mitochondrial membrane | monolysocardiolipin (1-16:1, 2-18:1, 4-18:1) + phosphatidylcholine (1-18:0, 2-16:1) ⇌ cardiolipin (1-16:1, 2-18:1, 3-16:1, 4-18:1) + 1-acylglycerophosphocholine (18:0) | cytoplasm | - | TAZ1 | -
MLCL (1-16:1, 2-18:1, 4-18:1):PC (1-18:1, 2-16:1) acyltransferase, mitochondrial membrane | monolysocardiolipin (1-16:1, 2-18:1, 4-18:1) + phosphatidylcholine (1-18:1, 2-16:1) ⇌ cardiolipin (1-16:1, 2-18:1, 3-16:1, 4-18:1) + 1-acylglycerophosphocholine (18:1) | cytoplasm | - | TAZ1 | -
MLCL (2-18:1, 3-16:0, 4-18:1):PC (1-18:1, 2-18:1) acyltransferase, mitochondrial membrane | monolysocardiolipin (2-18:1, 3-16:0, 4-18:1) + phosphatidylcholine (1-18:1, 2-18:1) ⇌ 1-acylglycerophosphocholine (18:1) + cardiolipin (1-18:1, 2-18:1, 3-16:0, 4-18:1) | cytoplasm | - | TAZ1 | -
MLCL (2-18:1, 3-16:1, 4-18:1):PC (1-18:1, 2-18:1) acyltransferase, mitochondrial membrane | monolysocardiolipin (2-18:1, 3-16:1, 4-18:1) + phosphatidylcholine (1-18:1, 2-18:1) ⇌ 1-acylglycerophosphocholine (18:1) + cardiolipin (1-18:1, 2-18:1, 3-16:1, 4-18:1) | cytoplasm | - | TAZ1 | -
MLCL (1-16:0, 2-16:1, 4-16:1):PC (1-18:1, 2-18:1) acyltransferase, mitochondrial membrane | monolysocardiolipin (1-16:0, 2-16:1, 4-16:1) + phosphatidylcholine (1-18:1, 2-18:1) ⇌ cardiolipin (1-16:0, 2-16:1, 3-18:1, 4-16:1) + 1-acylglycerophosphocholine (18:1) | cytoplasm | - | TAZ1 | -
MLCL (1-16:0, 2-16:1, 4-16:1):PC (1-16:0, 2-18:1) acyltransferase, mitochondrial membrane | monolysocardiolipin (1-16:0, 2-16:1, 4-16:1) + phosphatidylcholine (1-16:0, 2-18:1) ⇌ cardiolipin (1-16:0, 2-16:1, 3-18:1, 4-16:1) + 1-acylglycerophosphocholine (16:0) | cytoplasm | - | TAZ1 | -
MLCL (1-16:0, 2-16:1, 4-16:1):PC (1-16:1, 2-18:1) acyltransferase, mitochondrial membrane | monolysocardiolipin (1-16:0, 2-16:1, 4-16:1) + phosphatidylcholine (1-16:1, 2-18:1) ⇌ cardiolipin (1-16:0, 2-16:1, 3-18:1, 4-16:1) + 1-acylglycerophosphocholine (16:1) | cytoplasm | - | TAZ1 | -
MLCL (1-16:0, 2-16:1, 4-16:1):PC (1-18:0, 2-18:1) acyltransferase, mitochondrial membrane | monolysocardiolipin (1-16:0, 2-16:1, 4-16:1) + phosphatidylcholine (1-18:0, 2-18:1) ⇌ cardiolipin (1-16:0, 2-16:1, 3-18:1, 4-16:1) + 1-acylglycerophosphocholine (18:0) | cytoplasm | - | TAZ1 | -
MLCL (2-18:1, 3-16:1, 4-18:1):PC (1-18:0, 2-18:1) acyltransferase, mitochondrial membrane | monolysocardiolipin (2-18:1, 3-16:1, 4-18:1) + phosphatidylcholine (1-18:0, 2-18:1) ⇌ 1-acylglycerophosphocholine (18:0) + cardiolipin (1-18:1, 2-18:1, 3-16:1, 4-18:1) | cytoplasm | - | TAZ1 | -
MLCL (1-16:0, 2-16:1, 4-18:1):PC (1-18:0, 2-16:1) acyltransferase, mitochondrial membrane | monolysocardiolipin (1-16:0, 2-16:1, 4-18:1) + phosphatidylcholine (1-18:0, 2-16:1) ⇌ cardiolipin (1-16:0, 2-16:1, 3-16:1, 4-18:1) + 1-acylglycerophosphocholine (18:0) | cytoplasm | - | TAZ1 | -
MLCL (1-16:0, 2-16:1, 4-18:1):PC (1-16:0, 2-16:1) acyltransferase, mitochondrial membrane | monolysocardiolipin (1-16:0, 2-16:1, 4-18:1) + phosphatidylcholine (1-16:0, 2-16:1) ⇌ cardiolipin (1-16:0, 2-16:1, 3-16:1, 4-18:1) + 1-acylglycerophosphocholine (16:0) | cytoplasm | - | TAZ1 | -
MLCL (1-16:0, 2-16:1, 4-18:1):PC (1-16:1, 2-16:1) acyltransferase, mitochondrial membrane | monolysocardiolipin (1-16:0, 2-16:1, 4-18:1) + phosphatidylcholine (1-16:1, 2-16:1) ⇌ cardiolipin (1-16:0, 2-16:1, 3-16:1, 4-18:1) + 1-acylglycerophosphocholine (16:1) | cytoplasm | - | TAZ1 | -
MLCL (1-16:0, 2-16:1, 4-18:1):PC (1-18:1, 2-16:1) acyltransferase, mitochondrial membrane | monolysocardiolipin (1-16:0, 2-16:1, 4-18:1) + phosphatidylcholine (1-18:1, 2-16:1) ⇌ cardiolipin (1-16:0, 2-16:1, 3-16:1, 4-18:1) + 1-acylglycerophosphocholine (18:1) | cytoplasm | - | TAZ1 | -
MLCL (1-16:0, 2-16:1, 4-18:1):PC (1-18:1, 2-18:1) acyltransferase, mitochondrial membrane | monolysocardiolipin (1-16:0, 2-16:1, 4-18:1) + phosphatidylcholine (1-18:1, 2-18:1) ⇌ 1-acylglycerophosphocholine (18:1) + cardiolipin (1-16:0, 2-16:1, 3-18:1, 4-18:1) | cytoplasm | - | TAZ1 | -
MLCL (1-16:1, 2-16:1, 4-18:1):PC (1-18:1, 2-18:1) acyltransferase, mitochondrial membrane | monolysocardiolipin (1-16:1, 2-16:1, 4-18:1) + phosphatidylcholine (1-18:1, 2-18:1) ⇌ 1-acylglycerophosphocholine (18:1) + cardiolipin (1-16:1, 2-16:1, 3-18:1, 4-18:1) | cytoplasm | - | TAZ1 | -
MLCL (1-18:0, 2-16:1, 4-16:1):PC (1-18:1, 2-16:1) acyltransferase, mitochondrial membrane | monolysocardiolipin (1-18:0, 2-16:1, 4-16:1) + phosphatidylcholine (1-18:1, 2-16:1) ⇌ cardiolipin (1-18:0, 2-16:1, 3-16:1, 4-16:1) + 1-acylglycerophosphocholine (18:1) | cytoplasm | - | TAZ1 | -
MLCL (1-18:0, 2-16:1, 4-16:1):PC (1-16:0, 2-16:1) acyltransferase, mitochondrial membrane | monolysocardiolipin (1-18:0, 2-16:1, 4-16:1) + phosphatidylcholine (1-16:0, 2-16:1) ⇌ cardiolipin (1-18:0, 2-16:1, 3-16:1, 4-16:1) + 1-acylglycerophosphocholine (16:0) | cytoplasm | - | TAZ1 | -
MLCL (1-18:0, 2-16:1, 4-16:1):PC (1-16:1, 2-16:1) acyltransferase, mitochondrial membrane | monolysocardiolipin (1-18:0, 2-16:1, 4-16:1) + phosphatidylcholine (1-16:1, 2-16:1) ⇌ cardiolipin (1-18:0, 2-16:1, 3-16:1, 4-16:1) + 1-acylglycerophosphocholine (16:1) | cytoplasm | - | TAZ1 | -
MLCL (1-18:0, 2-16:1, 4-16:1):PC (1-18:0, 2-16:1) acyltransferase, mitochondrial membrane | monolysocardiolipin (1-18:0, 2-16:1, 4-16:1) + phosphatidylcholine (1-18:0, 2-16:1) ⇌ cardiolipin (1-18:0, 2-16:1, 3-16:1, 4-16:1) + 1-acylglycerophosphocholine (18:0) | cytoplasm | - | TAZ1 | -
MLCL (1-16:0, 2-16:1, 4-18:1):PC (1-18:0, 2-18:1) acyltransferase, mitochondrial membrane | monolysocardiolipin (1-16:0, 2-16:1, 4-18:1) + phosphatidylcholine (1-18:0, 2-18:1) ⇌ 1-acylglycerophosphocholine (18:0) + cardiolipin (1-16:0, 2-16:1, 3-18:1, 4-18:1) | cytoplasm | - | TAZ1 | -
MLCL (1-16:1, 2-16:1, 4-18:1):PC (1-18:0, 2-18:1) acyltransferase, mitochondrial membrane | monolysocardiolipin (1-16:1, 2-16:1, 4-18:1) + phosphatidylcholine (1-18:0, 2-18:1) ⇌ 1-acylglycerophosphocholine (18:0) + cardiolipin (1-16:1, 2-16:1, 3-18:1, 4-18:1) | cytoplasm | - | TAZ1 | -
MLCL (1-18:0, 2-16:1, 4-16:1):PC (1-18:0, 2-18:1) acyltransferase, mitochondrial membrane | monolysocardiolipin (1-18:0, 2-16:1, 4-16:1) + phosphatidylcholine (1-18:0, 2-18:1) ⇌ cardiolipin (1-18:0, 2-16:1, 3-18:1, 4-16:1) + 1-acylglycerophosphocholine (18:0) | cytoplasm | - | TAZ1 | -
MLCL (1-18:0, 2-16:1, 4-16:1):PC (1-16:0, 2-18:1) acyltransferase, mitochondrial membrane | monolysocardiolipin (1-18:0, 2-16:1, 4-16:1) + phosphatidylcholine (1-16:0, 2-18:1) ⇌ cardiolipin (1-18:0, 2-16:1, 3-18:1, 4-16:1) + 1-acylglycerophosphocholine (16:0) | cytoplasm | - | TAZ1 | -
MLCL (1-18:0, 2-16:1, 4-16:1):PC (1-16:1, 2-18:1) acyltransferase, mitochondrial membrane | monolysocardiolipin (1-18:0, 2-16:1, 4-16:1) + phosphatidylcholine (1-16:1, 2-18:1) ⇌ cardiolipin (1-18:0, 2-16:1, 3-18:1, 4-16:1) + 1-acylglycerophosphocholine (16:1) | cytoplasm | - | TAZ1 | -
MLCL (1-18:0, 2-16:1, 4-16:1):PC (1-18:1, 2-18:1) acyltransferase, mitochondrial membrane | monolysocardiolipin (1-18:0, 2-16:1, 4-16:1) + phosphatidylcholine (1-18:1, 2-18:1) ⇌ cardiolipin (1-18:0, 2-16:1, 3-18:1, 4-16:1) + 1-acylglycerophosphocholine (18:1) | cytoplasm | - | TAZ1 | -
MLCL (1-18:0, 2-16:1, 4-18:1):PC (1-18:1, 2-16:1) acyltransferase, mitochondrial membrane | monolysocardiolipin (1-18:0, 2-16:1, 4-18:1) + phosphatidylcholine (1-18:1, 2-16:1) ⇌ cardiolipin (1-18:0, 2-16:1, 3-16:1, 4-18:1) + 1-acylglycerophosphocholine (18:1) | cytoplasm | - | TAZ1 | -
MLCL (1-18:0, 2-16:1, 4-18:1):PC (1-16:0, 2-16:1) acyltransferase, mitochondrial membrane | monolysocardiolipin (1-18:0, 2-16:1, 4-18:1) + phosphatidylcholine (1-16:0, 2-16:1) ⇌ cardiolipin (1-18:0, 2-16:1, 3-16:1, 4-18:1) + 1-acylglycerophosphocholine (16:0) | cytoplasm | - | TAZ1 | -
MLCL (1-18:0, 2-16:1, 4-18:1):PC (1-16:1, 2-16:1) acyltransferase, mitochondrial membrane | monolysocardiolipin (1-18:0, 2-16:1, 4-18:1) + phosphatidylcholine (1-16:1, 2-16:1) ⇌ cardiolipin (1-18:0, 2-16:1, 3-16:1, 4-18:1) + 1-acylglycerophosphocholine (16:1) | cytoplasm | - | TAZ1 | -
MLCL (1-18:0, 2-16:1, 4-18:1):PC (1-18:0, 2-16:1) acyltransferase, mitochondrial membrane | monolysocardiolipin (1-18:0, 2-16:1, 4-18:1) + phosphatidylcholine (1-18:0, 2-16:1) ⇌ cardiolipin (1-18:0, 2-16:1, 3-16:1, 4-18:1) + 1-acylglycerophosphocholine (18:0) | cytoplasm | - | TAZ1 | -
MLCL (1-18:0, 2-16:1, 4-18:1):PC (1-18:0, 2-18:1) acyltransferase, mitochondrial membrane | monolysocardiolipin (1-18:0, 2-16:1, 4-18:1) + phosphatidylcholine (1-18:0, 2-18:1) ⇌ 1-acylglycerophosphocholine (18:0) + cardiolipin (1-18:0, 2-16:1, 3-18:1, 4-18:1) | cytoplasm | - | TAZ1 | -
MLCL (1-18:1, 2-16:1, 4-18:1):PC (1-18:0, 2-18:1) acyltransferase, mitochondrial membrane | monolysocardiolipin (1-18:1, 2-16:1, 4-18:1) + phosphatidylcholine (1-18:0, 2-18:1) ⇌ 1-acylglycerophosphocholine (18:0) + cardiolipin (1-18:1, 2-16:1, 3-18:1, 4-18:1) | cytoplasm | - | TAZ1 | -
MLCL (1-16:0, 2-18:1, 4-16:1):PC (1-18:0, 2-16:1) acyltransferase, mitochondrial membrane | monolysocardiolipin (1-16:0, 2-18:1, 4-16:1) + phosphatidylcholine (1-18:0, 2-16:1) ⇌ cardiolipin (1-16:0, 2-18:1, 3-16:1, 4-16:1) + 1-acylglycerophosphocholine (18:0) | cytoplasm | - | TAZ1 | -
MLCL (1-16:0, 2-18:1, 4-16:1):PC (1-16:0, 2-16:1) acyltransferase, mitochondrial membrane | monolysocardiolipin (1-16:0, 2-18:1, 4-16:1) + phosphatidylcholine (1-16:0, 2-16:1) ⇌ cardiolipin (1-16:0, 2-18:1, 3-16:1, 4-16:1) + 1-acylglycerophosphocholine (16:0) | cytoplasm | - | TAZ1 | -
MLCL (1-16:0, 2-18:1, 4-16:1):PC (1-16:1, 2-16:1) acyltransferase, mitochondrial membrane | monolysocardiolipin (1-16:0, 2-18:1, 4-16:1) + phosphatidylcholine (1-16:1, 2-16:1) ⇌ cardiolipin (1-16:0, 2-18:1, 3-16:1, 4-16:1) + 1-acylglycerophosphocholine (16:1) | cytoplasm | - | TAZ1 | -
MLCL (1-16:0, 2-18:1, 4-16:1):PC (1-18:1, 2-16:1) acyltransferase, mitochondrial membrane | monolysocardiolipin (1-16:0, 2-18:1, 4-16:1) + phosphatidylcholine (1-18:1, 2-16:1) ⇌ cardiolipin (1-16:0, 2-18:1, 3-16:1, 4-16:1) + 1-acylglycerophosphocholine (18:1) | cytoplasm | - | TAZ1 | -
MLCL (1-18:0, 2-16:1, 4-18:1):PC (1-18:1, 2-18:1) acyltransferase, mitochondrial membrane | monolysocardiolipin (1-18:0, 2-16:1, 4-18:1) + phosphatidylcholine (1-18:1, 2-18:1) ⇌ 1-acylglycerophosphocholine (18:1) + cardiolipin (1-18:0, 2-16:1, 3-18:1, 4-18:1) | cytoplasm | - | TAZ1 | -
MLCL (1-18:1, 2-16:1, 4-18:1):PC (1-18:1, 2-18:1) acyltransferase, mitochondrial membrane | monolysocardiolipin (1-18:1, 2-16:1, 4-18:1) + phosphatidylcholine (1-18:1, 2-18:1) ⇌ 1-acylglycerophosphocholine (18:1) + cardiolipin (1-18:1, 2-16:1, 3-18:1, 4-18:1) | cytoplasm | - | TAZ1 | -
MLCL (1-16:0, 2-18:1, 4-16:1):PC (1-18:1, 2-18:1) acyltransferase, mitochondrial membrane | monolysocardiolipin (1-16:0, 2-18:1, 4-16:1) + phosphatidylcholine (1-18:1, 2-18:1) ⇌ cardiolipin (1-16:0, 2-18:1, 3-18:1, 4-16:1) + 1-acylglycerophosphocholine (18:1) | cytoplasm | - | TAZ1 | -
MLCL (1-16:0, 2-18:1, 4-16:1):PC (1-16:0, 2-18:1) acyltransferase, mitochondrial membrane | monolysocardiolipin (1-16:0, 2-18:1, 4-16:1) + phosphatidylcholine (1-16:0, 2-18:1) ⇌ cardiolipin (1-16:0, 2-18:1, 3-18:1, 4-16:1) + 1-acylglycerophosphocholine (16:0) | cytoplasm | - | TAZ1 | -
MLCL (1-16:0, 2-18:1, 4-16:1):PC (1-16:1, 2-18:1) acyltransferase, mitochondrial membrane | monolysocardiolipin (1-16:0, 2-18:1, 4-16:1) + phosphatidylcholine (1-16:1, 2-18:1) ⇌ cardiolipin (1-16:0, 2-18:1, 3-18:1, 4-16:1) + 1-acylglycerophosphocholine (16:1) | cytoplasm | - | TAZ1 | -
MLCL (1-16:0, 2-18:1, 4-16:1):PC (1-18:0, 2-18:1) acyltransferase, mitochondrial membrane | monolysocardiolipin (1-16:0, 2-18:1, 4-16:1) + phosphatidylcholine (1-18:0, 2-18:1) ⇌ cardiolipin (1-16:0, 2-18:1, 3-18:1, 4-16:1) + 1-acylglycerophosphocholine (18:0) | cytoplasm | - | TAZ1 | -

Subsystem: Glycerophospholipid metabolism